One subsystem of 1249651.3 (emmamglass/PATHGENN), a genome-scale metabolic model of Ehrlichia chaffeensis str. Heartland: 3 reactions and 1 gene.
The model file names no subsystems; reactions are grouped by the subsystem or pathway that their identifiers have in BiGG, VMH, KEGG or MetaCyc, so a group may be only a fragment of its pathway.
Identifiers like myt:MYE_00095 are KEGG genes, often of other species, which seem to stand in for this genome's matching genes.

1. 3,4-Dihydroxyphenylglycolaldehyde Reductase, EC 1.1.1.1
   3,4-Dihydroxymandelaldehyde + NADH + H+ ⇌ 3,4-Dihydroxyphenylethyleneglycol + NAD  (cytosol)
   Genes: myt:MYE_00095

2. 1,2-Benzenediol:oxygen oxidoreductase, EC 1.10.3.1
   2 L-Tyrosine + O2 → 2 L-Dopa  (cytosol)

3. 3,4-Dihydroxy-L-Phenylalanine:Oxygen Oxidoreductase, EC 1.10.3.1
   2 L-Dopa + O2 → 2 Dopaquinone + 2 H2O  (cytosol)

Subsystem: Tyrosine metabolism